Pathway: Biosynthesis of secondary metabolites - Aspergillus fumigatus (part 1 of 3)
KEGG pathway afm01110
Organism: Aspergillus fumigatus (Eukaryotes > Fungi > Ascomycetes > Eurotiomycetes)
Genes are placed on KEGG's reference pathway by orthology. The organism may not use every step.
Class: Pathway map

## Ergocalciferol biosynthesis, FPP => ergosterol/ergocalciferol (module M00102, complete in this genome)
1) trans,trans-Farnesyl diphosphate <=> Presqualene diphosphate. 2 trans,trans-Farnesyl diphosphate <=> Diphosphate + Presqualene diphosphate (R00702, EC 2.5.1.21). Catalysed by farnesyl-diphosphate farnesyltransferase: AFUA_7G01220.
2) Presqualene diphosphate <=> Squalene. Presqualene diphosphate + NADPH + H+ <=> Diphosphate + Squalene + NADP+ (R02872, EC 2.5.1.21). Catalysed by farnesyl-diphosphate farnesyltransferase: AFUA_7G01220.
3) Squalene <=> (S)-2,3-Epoxysqualene. Squalene + Oxygen + [Reduced NADPH---hemoprotein reductase] <=> (S)-2,3-Epoxysqualene + [Oxidized NADPH---hemoprotein reductase] + H2O (R02874, EC 1.14.14.17). Catalysed by squalene monooxygenase: AFUA_5G07780.
4) (S)-2,3-Epoxysqualene <=> Lanosterol (R03199, EC 5.4.99.7). Catalysed by lanosterol synthase: AFUA_4G12040, AFUA_5G04080.
5) Lanosterol <=> 4,4-Dimethyl-5alpha-cholesta-8,14,24-trien-3beta-ol. Lanosterol + 3 [Reduced NADPH---hemoprotein reductase] + 3 Oxygen <=> 4,4-Dimethyl-5alpha-cholesta-8,14,24-trien-3beta-ol + Formate + 3 [Oxidized NADPH---hemoprotein reductase] + 4 H2O (R05640, EC 1.14.14.154). Catalysed by sterol 14alpha-demethylase: AFUA_4G06890, AFUA_7G03740.
6) 4,4-Dimethyl-5alpha-cholesta-8,14,24-trien-3beta-ol <=> 14-Demethyllanosterol. 14-Demethyllanosterol + NADP+ <=> 4,4-Dimethyl-5alpha-cholesta-8,14,24-trien-3beta-ol + NADPH + H+ (R05639, EC 1.3.1.70). Catalysed by Delta14-sterol reductase: AFUA_1G03150, AFUA_1G05720.
7) 14-Demethyllanosterol <=> 4alpha-Methylzymosterol-4-carboxylate. 14-Demethyllanosterol + 6 Ferrocytochrome b5 + 3 Oxygen + 6 H+ <=> 4alpha-Methylzymosterol-4-carboxylate + 6 Ferricytochrome b5 + 4 H2O (R07509, EC 1.14.18.9). Catalysed by methylsterol monooxygenase: AFUA_4G04820, AFUA_8G02440.
8) 4alpha-Methylzymosterol-4-carboxylate <=> 3-Keto-4-methylzymosterol. 4alpha-Methylzymosterol-4-carboxylate + NADP+ <=> 3-Keto-4-methylzymosterol + NADPH + H+ + CO2 (R07494, EC 1.1.1.170). Catalysed by sterol-4alpha-carboxylate 3-dehydrogenase (decarboxylating): AFUA_2G15030, AFUA_2G17400.
9) 3-Keto-4-methylzymosterol <=> 4alpha-Methylzymosterol. 3-Keto-4-methylzymosterol + NADPH + H+ <=> 4alpha-Methylzymosterol + NADP+ (R07495, EC 1.1.1.270). Catalysed by 3-keto steroid reductase: AFUA_4G11500.
10) 4alpha-Methylzymosterol <=> 4alpha-Carboxy-5alpha-cholesta-8,24-dien-3beta-ol. 4alpha-Methylzymosterol + 6 Ferrocytochrome b5 + 3 Oxygen + 6 H+ <=> 4alpha-Carboxy-5alpha-cholesta-8,24-dien-3beta-ol + 6 Ferricytochrome b5 + 4 H2O (R12403, EC 1.14.18.9). Catalysed by methylsterol monooxygenase: AFUA_4G04820, AFUA_8G02440.
11) 4alpha-Carboxy-5alpha-cholesta-8,24-dien-3beta-ol <=> Zymosterone. 4alpha-Carboxy-5alpha-cholesta-8,24-dien-3beta-ol + NADP+ <=> Zymosterone + NADPH + H+ + CO2 (R12404, EC 1.1.1.170). Catalysed by sterol-4alpha-carboxylate 3-dehydrogenase (decarboxylating): AFUA_2G15030, AFUA_2G17400.
12) Zymosterone <=> Zymosterol. Zymosterone + NADPH + H+ <=> Zymosterol + NADP+ (R12405, EC 1.1.1.270). Catalysed by 3-keto steroid reductase: AFUA_4G11500.
13) Zymosterol <=> Fecosterol. S-Adenosyl-L-methionine + Zymosterol <=> S-Adenosyl-L-homocysteine + Fecosterol (R04427, EC 2.1.1.41). Catalysed by sterol 24-C-methyltransferase: AFUA_4G03630, AFUA_4G09190.
14) Fecosterol <=> Episterol (R07497). Catalysed by C-8 sterol isomerase: AFUA_1G04720.
15) Episterol <=> 5-Dehydroepisterol. Episterol + 2 Ferrocytochrome b5 + Oxygen + 2 H+ <=> 5-Dehydroepisterol + 2 Ferricytochrome b5 + 2 H2O (R07491, EC 1.14.19.20). Catalysed by Delta7-sterol 5-desaturase: AFUA_2G00320, AFUA_6G05140, AFUA_8G01070.
16) 5-Dehydroepisterol <=> Ergosta-5,7,22,24(28)-tetraen-3beta-ol. 5-Dehydroepisterol + NADPH + H+ + Oxygen <=> Ergosta-5,7,22,24(28)-tetraen-3beta-ol + NADP+ + 2 H2O (R07506, EC 1.14.19.41). Catalysed by sterol 22-desaturase: AFUA_1G03950.
17) Ergosta-5,7,22,24(28)-tetraen-3beta-ol <=> Ergosterol. Ergosterol + NADP+ <=> Ergosta-5,7,22,24(28)-tetraen-3beta-ol + NADPH + H+ (R05641, EC 1.3.1.71). Catalysed by Delta24(24(1))-sterol reductase: AFUA_1G07140, AFUA_5G14350.
18) Ergosterol => Vitamin D2. Ergosterol + hn <=> Vitamin D2 (R03677). Non-enzymatic.

## Valine/isoleucine biosynthesis, pyruvate => valine / 2-oxobutanoate => isoleucine (module M00019, complete in this genome)
1) Pyruvate <=> (S)-2-Acetolactate. (S)-2-Acetolactate + CO2 <=> 2 Pyruvate (R00226, EC 2.2.1.6). Catalysed by acetolactate synthase I/II/III large subunit: AFUA_3G10310; acetolactate synthase I/III small subunit: AFUA_4G07210.
2) (S)-2-Acetolactate <=> 3-Hydroxy-3-methyl-2-oxobutanoic acid (R05071, EC 1.1.1.86). Catalysed by ketol-acid reductoisomerase: AFUA_3G14490.
3) 3-Hydroxy-3-methyl-2-oxobutanoic acid <=> (R)-2,3-Dihydroxy-3-methylbutanoate. (R)-2,3-Dihydroxy-3-methylbutanoate + NADP+ <=> 3-Hydroxy-3-methyl-2-oxobutanoic acid + NADPH + H+ (R04440, EC 1.1.1.86). Catalysed by ketol-acid reductoisomerase: AFUA_3G14490.
* Alternative to steps 2-3: (S)-2-Acetolactate => (R)-2,3-Dihydroxy-3-methylbutanoate. (R)-2,3-Dihydroxy-3-methylbutanoate + NADP+ <=> (S)-2-Acetolactate + NADPH + H+ (R04439, EC 1.1.1.86). Catalysed by ketol-acid reductoisomerase: AFUA_3G14490.
4) (R)-2,3-Dihydroxy-3-methylbutanoate <=> 3-Methyl-2-oxobutanoic acid. (R)-2,3-Dihydroxy-3-methylbutanoate <=> 3-Methyl-2-oxobutanoic acid + H2O (R04441, EC 4.2.1.9). Catalysed by dihydroxy-acid dehydratase: AFUA_1G03550, AFUA_2G14210.
5) 3-Methyl-2-oxobutanoic acid <=> L-Valine. L-Valine + 2-Oxoglutarate <=> 3-Methyl-2-oxobutanoic acid + L-Glutamate (R01214, EC 2.6.1.42). Catalysed by branched-chain amino acid aminotransferase: AFUA_1G01680, AFUA_2G10420, AFUA_4G06160.
6) New starting compound: 2-Oxobutanoate <=> (S)-2-Aceto-2-hydroxybutanoate. Pyruvate + 2-Oxobutanoate <=> (S)-2-Aceto-2-hydroxybutanoate + CO2 (R08648, EC 2.2.1.6). Catalysed by acetolactate synthase I/II/III large subunit: AFUA_3G10310; acetolactate synthase I/III small subunit: AFUA_4G07210.
7) (S)-2-Aceto-2-hydroxybutanoate <=> (R)-3-Hydroxy-3-methyl-2-oxopentanoate (R05069, EC 1.1.1.86). Catalysed by ketol-acid reductoisomerase: AFUA_3G14490.
8) (R)-3-Hydroxy-3-methyl-2-oxopentanoate <=> (R)-2,3-Dihydroxy-3-methylpentanoate. (R)-2,3-Dihydroxy-3-methylpentanoate + NADP+ <=> (R)-3-Hydroxy-3-methyl-2-oxopentanoate + NADPH + H+ (R05068, EC 1.1.1.86). Catalysed by ketol-acid reductoisomerase: AFUA_3G14490.
9) (R)-2,3-Dihydroxy-3-methylpentanoate <=> (S)-3-Methyl-2-oxopentanoic acid. (R)-2,3-Dihydroxy-3-methylpentanoate <=> (S)-3-Methyl-2-oxopentanoic acid + H2O (R05070, EC 4.2.1.9). Catalysed by dihydroxy-acid dehydratase: AFUA_1G03550, AFUA_2G14210.
10) (S)-3-Methyl-2-oxopentanoic acid <=> L-Isoleucine. L-Isoleucine + 2-Oxoglutarate <=> (S)-3-Methyl-2-oxopentanoic acid + L-Glutamate (R02199, EC 2.6.1.42). Catalysed by branched-chain amino acid aminotransferase: AFUA_1G01680, AFUA_2G10420, AFUA_4G06160.

## Histidine biosynthesis, PRPP => histidine (module M00026, complete in this genome)
1) 5-Phospho-alpha-D-ribose 1-diphosphate <=> 1-(5-Phospho-D-ribosyl)-ATP. 1-(5-Phospho-D-ribosyl)-ATP + Diphosphate <=> ATP + 5-Phospho-alpha-D-ribose 1-diphosphate (R01071, EC 2.4.2.17). Catalysed by ATP phosphoribosyltransferase: AFUA_7G04500.
2) 1-(5-Phospho-D-ribosyl)-ATP <=> Phosphoribosyl-AMP. 1-(5-Phospho-D-ribosyl)-ATP + H2O <=> Phosphoribosyl-AMP + Diphosphate (R04035, EC 3.6.1.31). Catalysed by phosphoribosyl-ATP pyrophosphohydrolase / phosphoribosyl-AMP cyclohydrolase / histidinol dehydrogenase: AFUA_1G14570.
3) Phosphoribosyl-AMP <=> 5-(5-Phospho-D-ribosylaminoformimino)-1-(5-phosphoribosyl)-imidazole-4-carboxamide. Phosphoribosyl-AMP + H2O <=> 5-(5-Phospho-D-ribosylaminoformimino)-1-(5-phosphoribosyl)-imidazole-4-carboxamide (R04037, EC 3.5.4.19). Catalysed by phosphoribosyl-ATP pyrophosphohydrolase / phosphoribosyl-AMP cyclohydrolase / histidinol dehydrogenase: AFUA_1G14570.
4) 5-(5-Phospho-D-ribosylaminoformimino)-1-(5-phosphoribosyl)-imidazole-4-carboxamide <=> N-(5'-Phospho-D-1'-ribulosylformimino)-5-amino-1-(5''-phospho-D-ribosyl)-4-imidazolecarboxamide (R04640, EC 5.3.1.16). Catalysed by phosphoribosylformimino-5-aminoimidazole carboxamide ribotide isomerase: AFUA_5G06160.
5) N-(5'-Phospho-D-1'-ribulosylformimino)-5-amino-1-(5''-phospho-D-ribosyl)-4-imidazolecarboxamide <=> D-erythro-1-(Imidazol-4-yl)glycerol 3-phosphate. N-(5'-Phospho-D-1'-ribulosylformimino)-5-amino-1-(5''-phospho-D-ribosyl)-4-imidazolecarboxamide + L-Glutamine <=> D-erythro-1-(Imidazol-4-yl)glycerol 3-phosphate + 1-(5'-Phosphoribosyl)-5-amino-4-imidazolecarboxamide + L-Glutamate (R04558, EC 4.3.2.10). Catalysed by imidazole glycerol-phosphate synthase: AFUA_2G06230.
6) D-erythro-1-(Imidazol-4-yl)glycerol 3-phosphate <=> 3-(Imidazol-4-yl)-2-oxopropyl phosphate. D-erythro-1-(Imidazol-4-yl)glycerol 3-phosphate <=> 3-(Imidazol-4-yl)-2-oxopropyl phosphate + H2O (R03457, EC 4.2.1.19). Catalysed by imidazoleglycerol-phosphate dehydratase: AFUA_6G04700.
7) 3-(Imidazol-4-yl)-2-oxopropyl phosphate <=> L-Histidinol phosphate. L-Histidinol phosphate + 2-Oxoglutarate <=> 3-(Imidazol-4-yl)-2-oxopropyl phosphate + L-Glutamate (R03243, EC 2.6.1.9). Catalysed by histidinol-phosphate aminotransferase: AFUA_1G14090.
8) L-Histidinol phosphate <=> L-Histidinol. L-Histidinol phosphate + H2O <=> L-Histidinol + Orthophosphate (R03013, EC 3.1.3.15). Catalysed by histidinol-phosphatase (PHP family): AFUA_4G04030.
9) L-Histidinol <=> L-Histidinal. L-Histidinol + NAD+ <=> L-Histidinal + NADH + H+ (R03012, EC 1.1.1.23). Catalysed by histidinol dehydrogenase: AFUA_1G17660; phosphoribosyl-ATP pyrophosphohydrolase / phosphoribosyl-AMP cyclohydrolase / histidinol dehydrogenase: AFUA_1G14570.
10) L-Histidinal <=> L-Histidine. L-Histidinal + H2O + NAD+ <=> L-Histidine + NADH + H+ (R01163, EC 1.1.1.23). Catalysed by histidinol dehydrogenase: AFUA_1G17660; phosphoribosyl-ATP pyrophosphohydrolase / phosphoribosyl-AMP cyclohydrolase / histidinol dehydrogenase: AFUA_1G14570.

## Heme biosynthesis, animals and fungi, glycine => heme (module M00868, complete in this genome)
1) Glycine <=> 5-Aminolevulinate. Succinyl-CoA + Glycine <=> 5-Aminolevulinate + CoA + CO2 (R00830, EC 2.3.1.37). Catalysed by 5-aminolevulinate synthase: AFUA_5G06270.
2) 5-Aminolevulinate <=> Porphobilinogen. 2 5-Aminolevulinate <=> Porphobilinogen + 2 H2O (R00036, EC 4.2.1.24). Catalysed by porphobilinogen synthase: AFUA_1G08760.
3) Porphobilinogen <=> Hydroxymethylbilane. 4 Porphobilinogen + H2O <=> Hydroxymethylbilane + 4 Ammonia (R00084, EC 2.5.1.61). Catalysed by hydroxymethylbilane synthase: AFUA_3G13120, AFUA_5G11760.
4) Hydroxymethylbilane <=> Uroporphyrinogen III. Hydroxymethylbilane <=> Uroporphyrinogen III + H2O (R03165, EC 4.2.1.75). Catalysed by uroporphyrinogen-III synthase: AFUA_6G12800.
5) Uroporphyrinogen III <=> Coproporphyrinogen III. Uroporphyrinogen III <=> Coproporphyrinogen III + 4 CO2 (R03197, EC 4.1.1.37). Catalysed by uroporphyrinogen decarboxylase: AFUA_1G05060.
6) Coproporphyrinogen III <=> Protoporphyrinogen IX. Coproporphyrinogen III + Oxygen <=> Protoporphyrinogen IX + 2 CO2 + 2 H2O (R03220, EC 1.3.3.3). Catalysed by coproporphyrinogen III oxidase: AFUA_1G07480.
7) Protoporphyrinogen IX <=> Protoporphyrin. Protoporphyrinogen IX + 3 Oxygen <=> Protoporphyrin + 3 Hydrogen peroxide (R03222, EC 1.3.3.4). Catalysed by protoporphyrinogen/coproporphyrinogen III oxidase: AFUA_6G08440.
8) Protoporphyrin <=> Heme. Protoporphyrin + Fe2+ <=> Heme + 2 H+ (R00310, EC 4.98.1.1). Catalysed by protoporphyrin/coproporphyrin ferrochelatase: AFUA_5G07750.

## Fumagillin biosynthesis, farnesyl-PP => fumagillin (module M00969, complete in this genome)
1) trans,trans-Farnesyl diphosphate <=> (+)-exo-beta-Bergamotene. trans,trans-Farnesyl diphosphate <=> (+)-exo-beta-Bergamotene + Diphosphate (R13104, EC 4.2.3.211). Catalysed by (+)-exo-beta-bergamotene synthase: AFUA_8G00520.
2) (+)-exo-beta-Bergamotene <=> 5-Dehydro-6-demethoxyfumagillol. (+)-exo-beta-Bergamotene + 2 [Reduced NADPH---hemoprotein reductase] + 3 Oxygen <=> 5-Dehydro-6-demethoxyfumagillol + 2 [Oxidized NADPH---hemoprotein reductase] + 3 H2O (R13117, EC 1.14.14.184). Catalysed by 5-dehydro-6-demethoxyfumagillol synthase: AFUA_8G00510.
3) 5-Dehydro-6-demethoxyfumagillol <=> 5-Dehydro-6-demethoxy-6-hydroxyfumagillol. 5-Dehydro-6-demethoxyfumagillol + 2-Oxoglutarate + Oxygen <=> 5-Dehydro-6-demethoxy-6-hydroxyfumagillol + Succinate + CO2 (R13122, EC 1.14.11.82). Catalysed by 5-dehydro-6-demethoxyfumagillol dioxygenase: AFUA_8G00480.
4) 5-Dehydro-6-demethoxy-6-hydroxyfumagillol <=> 5-Dehydrofumagillol. S-Adenosyl-L-methionine + 5-Dehydro-6-demethoxy-6-hydroxyfumagillol <=> S-Adenosyl-L-homocysteine + 5-Dehydrofumagillol (R13123, EC 2.1.1.387). Catalysed by 5-dehydro-6-demethoxy-6-hydroxyfumagillol O-methyltransferase: AFUA_8G00390, AFUA_8G00400.
5) 5-Dehydrofumagillol <=> Fumagillol. Fumagillol + NADP+ <=> 5-Dehydrofumagillol + NADPH + H+ (R13106, EC 1.1.1.437). Catalysed by 5-dehydrofumagillol 5-reductase: AFUA_8G00490.
6) New starting compound: Malonyl-CoA <=> Dodecapentaenoyl-[acyl-carrier protein]. Acetyl-CoA + 5 Malonyl-CoA + Acyl-carrier protein <=> Dodecapentaenoyl-[acyl-carrier protein] (R13145, EC 2.3.1.-). Catalysed by fumagillin biosynthesis polyketide synthase: AFUA_8G00370.
7) Fumagillol + Dodecapentaenoyl-[acyl-carrier protein] <=> Prefumagillin. Fumagillol + Dodecapentaenoyl-[acyl-carrier protein] <=> Prefumagillin + Acyl-carrier protein (R13146). Catalysed by fumagillin biosynthesis transferase: AFUA_8G00380.
8) Prefumagillin <=> Fumagillin (R13147). Catalysed by fumagillin biosynthesis monooxygenase: AFUA_8G00470.

## Shikimate pathway, phosphoenolpyruvate + erythrose-4P => chorismate (module M00022, complete in this genome)
1) Phosphoenolpyruvate + D-Erythrose 4-phosphate <=> 2-Dehydro-3-deoxy-D-arabino-heptonate 7-phosphate. Phosphoenolpyruvate + D-Erythrose 4-phosphate + H2O <=> 2-Dehydro-3-deoxy-D-arabino-heptonate 7-phosphate + Orthophosphate (R01826, EC 2.5.1.54). Catalysed by 3-deoxy-7-phosphoheptulonate synthase: AFUA_1G02110, AFUA_1G11320, AFUA_4G01450, AFUA_4G08760, AFUA_7G04070.
2) 2-Dehydro-3-deoxy-D-arabino-heptonate 7-phosphate <=> 3-Dehydroquinate. 2-Dehydro-3-deoxy-D-arabino-heptonate 7-phosphate <=> 3-Dehydroquinate + Orthophosphate (R03083, EC 4.2.3.4). Catalysed by pentafunctional AROM polypeptide: AFUA_1G13740.
3) 3-Dehydroquinate <=> 3-Dehydroshikimate. 3-Dehydroquinate <=> 3-Dehydroshikimate + H2O (R03084, EC 4.2.1.10). Catalysed by 3-dehydroquinate dehydratase I: AFUA_4G06460; 3-dehydroquinate dehydratase II: AFUA_1G11610, AFUA_3G14850; pentafunctional AROM polypeptide: AFUA_1G13740.
4) 3-Dehydroshikimate <=> Shikimate. Shikimate + NADP+ <=> 3-Dehydroshikimate + NADPH + H+ (R02413, EC 1.1.1.25). Catalysed by pentafunctional AROM polypeptide: AFUA_1G13740.
5) Shikimate <=> Shikimate 3-phosphate. ATP + Shikimate <=> ADP + Shikimate 3-phosphate (R02412, EC 2.7.1.71). Catalysed by pentafunctional AROM polypeptide: AFUA_1G13740.
6) Shikimate 3-phosphate <=> 5-O-(1-Carboxyvinyl)-3-phosphoshikimate. Phosphoenolpyruvate + Shikimate 3-phosphate <=> Orthophosphate + 5-O-(1-Carboxyvinyl)-3-phosphoshikimate (R03460, EC 2.5.1.19). Catalysed by pentafunctional AROM polypeptide: AFUA_1G13740.
7) 5-O-(1-Carboxyvinyl)-3-phosphoshikimate <=> Chorismate. 5-O-(1-Carboxyvinyl)-3-phosphoshikimate <=> Chorismate + Orthophosphate (R01714, EC 4.2.3.5). Catalysed by chorismate synthase: AFUA_1G06940.

## C5 isoprenoid biosynthesis, mevalonate pathway (module M00095, complete in this genome)
1) Acetyl-CoA <=> Acetoacetyl-CoA. 2 Acetyl-CoA <=> CoA + Acetoacetyl-CoA (R00238, EC 2.3.1.16, 2.3.1.9). Catalysed by acetyl-CoA C-acetyltransferase: AFUA_6G14200, AFUA_8G04000; acetyl-CoA acyltransferase 1: AFUA_4G10950, AFUA_7G04080.
2) Acetoacetyl-CoA + Acetyl-CoA <=> (S)-3-Hydroxy-3-methylglutaryl-CoA. (S)-3-Hydroxy-3-methylglutaryl-CoA + CoA <=> Acetyl-CoA + H2O + Acetoacetyl-CoA (R01978, EC 2.3.3.10). Catalysed by hydroxymethylglutaryl-CoA synthase: AFUA_3G10660, AFUA_8G07210.
3) (S)-3-Hydroxy-3-methylglutaryl-CoA <=> (R)-Mevalonate. (R)-Mevalonate + CoA + 2 NADP+ <=> (S)-3-Hydroxy-3-methylglutaryl-CoA + 2 NADPH + 2 H+ (R02082, EC 1.1.1.34). Catalysed by hydroxymethylglutaryl-CoA reductase (NADPH): AFUA_1G11230, AFUA_2G03700.
4) (R)-Mevalonate <=> (R)-5-Phosphomevalonate. ATP + (R)-Mevalonate <=> ADP + (R)-5-Phosphomevalonate (R02245, EC 2.7.1.36). Catalysed by mevalonate kinase: AFUA_4G07780.
5) (R)-5-Phosphomevalonate <=> (R)-5-Diphosphomevalonate. ATP + (R)-5-Phosphomevalonate <=> ADP + (R)-5-Diphosphomevalonate (R03245, EC 2.7.4.2). Catalysed by phosphomevalonate kinase: AFUA_5G10680.
6) (R)-5-Diphosphomevalonate <=> Isopentenyl diphosphate. ATP + (R)-5-Diphosphomevalonate <=> ADP + Orthophosphate + Isopentenyl diphosphate + CO2 (R01121, EC 4.1.1.33). Catalysed by diphosphomevalonate decarboxylase: AFUA_4G07130.
7) Isopentenyl diphosphate <=> Dimethylallyl diphosphate (R01123, EC 5.3.3.2). Catalysed by isopentenyl-diphosphate Delta-isomerase: AFUA_6G11160.

## Tryptophan biosynthesis, chorismate => tryptophan (module M00023, complete in this genome)
1) Chorismate <=> Anthranilate. Chorismate + Ammonia <=> Anthranilate + Pyruvate + H2O (R00985, EC 4.1.3.27). Catalysed by anthranilate synthase component I: AFUA_6G12580; anthranilate synthase / indole-3-glycerol phosphate synthase / phosphoribosylanthranilate isomerase: AFUA_1G13090. Alternatively: Chorismate + L-Glutamine <=> Anthranilate + Pyruvate + L-Glutamate (R00986, EC 4.1.3.27). Catalysed by anthranilate synthase component I: AFUA_6G12580; anthranilate synthase / indole-3-glycerol phosphate synthase / phosphoribosylanthranilate isomerase: AFUA_1G13090.
2) Anthranilate <=> N-(5-Phospho-D-ribosyl)anthranilate. N-(5-Phospho-D-ribosyl)anthranilate + Diphosphate <=> Anthranilate + 5-Phospho-alpha-D-ribose 1-diphosphate (R01073, EC 2.4.2.18). Catalysed by anthranilate phosphoribosyltransferase: AFUA_4G11980.
3) N-(5-Phospho-D-ribosyl)anthranilate <=> 1-(2-Carboxyphenylamino)-1-deoxy-D-ribulose 5-phosphate (R03509, EC 5.3.1.24). Catalysed by anthranilate synthase / indole-3-glycerol phosphate synthase / phosphoribosylanthranilate isomerase: AFUA_1G13090.
4) 1-(2-Carboxyphenylamino)-1-deoxy-D-ribulose 5-phosphate <=> Indoleglycerol phosphate. 1-(2-Carboxyphenylamino)-1-deoxy-D-ribulose 5-phosphate <=> Indoleglycerol phosphate + CO2 + H2O (R03508, EC 4.1.1.48). Catalysed by anthranilate synthase / indole-3-glycerol phosphate synthase / phosphoribosylanthranilate isomerase: AFUA_1G13090.
5) Indoleglycerol phosphate <=> L-Tryptophan. L-Serine + Indoleglycerol phosphate <=> L-Tryptophan + D-Glyceraldehyde 3-phosphate + H2O (R02722, EC 4.2.1.20). Catalysed by tryptophan synthase: AFUA_2G13250, AFUA_6G13520.

## Glyoxylate cycle (module M00012, complete in this genome)
1) Acetyl-CoA + Oxaloacetate <=> Citrate. Citrate + CoA <=> Acetyl-CoA + H2O + Oxaloacetate (R00351, EC 2.3.3.1, 2.3.3.5). Catalysed by citrate synthase: AFUA_2G15312, AFUA_5G04230; 2-methylcitrate synthase: AFUA_6G03590.
2) Citrate <=> cis-Aconitate. Citrate <=> cis-Aconitate + H2O (R01325, EC 4.2.1.3). Catalysed by aconitate hydratase: AFUA_6G12930.
3) cis-Aconitate <=> Isocitrate. Isocitrate <=> cis-Aconitate + H2O (R01900, EC 4.2.1.3). Catalysed by aconitate hydratase: AFUA_6G12930.
4) Isocitrate <=> Glyoxylate. Isocitrate <=> Succinate + Glyoxylate (R00479, EC 4.1.3.1). Catalysed by isocitrate/methylisocitrate lyase: AFUA_4G13510, AFUA_6G02860.
5) Acetyl-CoA + Glyoxylate <=> (S)-Malate. (S)-Malate + CoA <=> Acetyl-CoA + H2O + Glyoxylate (R00472, EC 2.3.3.9). Catalysed by malate synthase: AFUA_6G03540.
6) (S)-Malate <=> Oxaloacetate. (S)-Malate + NAD+ <=> Oxaloacetate + NADH + H+ (R00342, EC 1.1.1.37). Catalysed by malate dehydrogenase: AFUA_6G05210, AFUA_7G05740.

## Threonine biosynthesis, aspartate => homoserine => threonine (module M00018, complete in this genome)
1) L-Aspartate <=> 4-Phospho-L-aspartate. ATP + L-Aspartate <=> ADP + 4-Phospho-L-aspartate (R00480, EC 2.7.2.4). Catalysed by aspartate kinase: AFUA_5G05590.
2) 4-Phospho-L-aspartate <=> L-Aspartate 4-semialdehyde. L-Aspartate 4-semialdehyde + Orthophosphate + NADP+ <=> 4-Phospho-L-aspartate + NADPH + H+ (R02291, EC 1.2.1.11). Catalysed by aspartate-semialdehyde dehydrogenase: AFUA_3G06830.
3) L-Aspartate 4-semialdehyde <=> L-Homoserine. L-Homoserine + NAD+ <=> L-Aspartate 4-semialdehyde + NADH + H+ (R01773, EC 1.1.1.3). Catalysed by homoserine dehydrogenase: AFUA_3G11640. Alternatively: L-Homoserine + NADP+ <=> L-Aspartate 4-semialdehyde + NADPH + H+ (R01775, EC 1.1.1.3). Catalysed by homoserine dehydrogenase: AFUA_3G11640.
4) L-Homoserine <=> O-Phospho-L-homoserine. ATP + L-Homoserine <=> ADP + O-Phospho-L-homoserine (R01771, EC 2.7.1.39). Catalysed by homoserine kinase: AFUA_5G05820.
5) O-Phospho-L-homoserine <=> L-Threonine. O-Phospho-L-homoserine + H2O <=> L-Threonine + Orthophosphate (R01466, EC 4.2.3.1). Catalysed by threonine synthase: AFUA_3G08980.

## Leucine biosynthesis, 2-oxoisovalerate => 2-oxoisocaproate (module M00432, complete in this genome)
1) 3-Methyl-2-oxobutanoic acid + Acetyl-CoA <=> alpha-Isopropylmalate. alpha-Isopropylmalate + CoA <=> Acetyl-CoA + 3-Methyl-2-oxobutanoic acid + H2O (R01213, EC 2.3.3.13). Catalysed by 2-isopropylmalate synthase: AFUA_1G15000.
2) alpha-Isopropylmalate <=> (2R,3S)-3-Isopropylmalate. alpha-Isopropylmalate <=> 2-Isopropylmaleate + H2O (R03968, EC 4.2.1.33). Catalysed by 3-isopropylmalate dehydratase: AFUA_2G11260. Then: (2R,3S)-3-Isopropylmalate <=> 2-Isopropylmaleate + H2O (R04001, EC 4.2.1.33). Catalysed by 3-isopropylmalate dehydratase: AFUA_2G11260.
3) (2R,3S)-3-Isopropylmalate => 4-Methyl-2-oxopentanoate. (2R,3S)-3-Isopropylmalate + NAD+ <=> (2S)-2-Isopropyl-3-oxosuccinate + NADH + H+ (R04426, EC 1.1.1.85). Catalysed by 3-isopropylmalate dehydrogenase: AFUA_1G15780, AFUA_6G13590. Then: 4-Methyl-2-oxopentanoate + CO2 <=> (2S)-2-Isopropyl-3-oxosuccinate (R01652). Non-enzymatic.

## Fumiquinazoline biosynthesis, tryptophan + alanine + anthranilate => fumiquinazoline (module M00901, complete in this genome)
1) L-Tryptophan + Anthranilate + L-Alanine <=> Fumiquinazoline F. Anthranilate + L-Tryptophan + L-Alanine + 3 ATP <=> Fumiquinazoline F + 3 AMP + 3 Diphosphate + H2O (R12417, EC 6.3.2.-). Catalysed by fumiquinazoline F synthetase: AFUA_6G12080.
2) Fumiquinazoline F <=> Fumiquinazoline F-indoline-2',3'-diol. Fumiquinazoline F + 3 [Reduced NADPH---hemoprotein reductase] + 2 Oxygen <=> Fumiquinazoline F-indoline-2',3'-diol + 3 [Oxidized NADPH---hemoprotein reductase] + 2 H2O (R12418, EC 1.14.14.-). Catalysed by fumiquinazoline F monooxygenase: AFUA_6G12060.
3) Fumiquinazoline F-indoline-2',3'-diol <=> Fumiquinazoline A. Fumiquinazoline F-indoline-2',3'-diol + L-Alanine + ATP <=> Fumiquinazoline A + AMP + Diphosphate + H2O (R12419, EC 6.3.2.-). Catalysed by fumiquinazoline A synthase: AFUA_6G12050.
4) Fumiquinazoline A <=> Fumiquinazoline C. Fumiquinazoline A + Oxygen <=> Fumiquinazoline C + Hydrogen peroxide (R12420, EC 1.5.3.-). Catalysed by fumiquinazoline A oxidase: AFUA_6G12070.
5) Fumiquinazoline C <=> Fumiquinazoline D (R12421). Non-enzymatic.

## Fumigaclavine biosynthesis, chanoclavine-I aldehyde => fumigaclavine C (module M00964, complete in this genome)
1) Chanoclavine-I aldehyde <=> Dihydrochanoclavine-I aldehyde. Dihydrochanoclavine-I aldehyde + NADP+ <=> Chanoclavine-I aldehyde + NADPH + H+ (R12090, EC 1.3.1.100). Catalysed by chanoclavine-I aldehyde reductase: AFUA_2G17960.
2) Dihydrochanoclavine-I aldehyde => 6,8-Dimethyl-6,7-didehydroergoline. Dihydrochanoclavine-I aldehyde + H+ <=> 6,8-Dimethyl-6,7-didehydroergoline + H2O (R12091). Non-enzymatic.
3) 6,8-Dimethyl-6,7-didehydroergoline <=> Festuclavine. Festuclavine + NAD+ <=> 6,8-Dimethyl-6,7-didehydroergoline + NADH + H+ (R10163, EC 1.5.1.44). Catalysed by festuclavine dehydrogenase: AFUA_2G17970.
4) Festuclavine => Fumigaclavine B. Reaction R12093. No gene is listed for this step.
5) Fumigaclavine B <=> Fumigaclavine A. Acetyl-CoA + Fumigaclavine B <=> CoA + Fumigaclavine A (R10200, EC 2.3.1.205). Catalysed by fumigaclavine B O-acetyltransferase: AFUA_2G18020.
6) Fumigaclavine A <=> Fumigaclavine C. Fumigaclavine A + Dimethylallyl diphosphate <=> Fumigaclavine C + Diphosphate (R10201, EC 2.5.1.100). Catalysed by fumigaclavine A dimethylallyltransferase: AFUA_2G17990.

## Fusarinine C biosynthesis, ornithine => fusarinine C (module M01071, complete in this genome)
1) (R)-Mevalonate <=> Mevalonyl-CoA (R13751). Catalysed by mevalonyl-CoA ligase: AFUA_1G17190.
2) Mevalonyl-CoA => Anhydromevalonyl-CoA. Mevalonyl-CoA <=> Anhydromevalonyl-CoA + H2O (R13752). Catalysed by mevalonyl-CoA hydratase: AFUA_3G03410.
3) New starting compound: L-Ornithine => N5-Hydroxy-L-ornithine. L-Ornithine + NADH + H+ + Oxygen <=> N5-Hydroxy-L-ornithine + NAD+ + H2O (R10790, EC 1.14.13.196). Catalysed by L-ornithine N5-monooxygenase: AFUA_2G07680. Alternatively: L-Ornithine + NADPH + H+ + Oxygen <=> N5-Hydroxy-L-ornithine + NADP+ + H2O (R10789, EC 1.14.13.195, 1.14.13.196). Catalysed by L-ornithine N5-monooxygenase: AFUA_2G07680.
4) Anhydromevalonyl-CoA + N5-Hydroxy-L-ornithine => N5-Anhydromevalonyl-N5-hydroxy-L-ornithine. N5-Hydroxy-L-ornithine + Anhydromevalonyl-CoA <=> N5-Anhydromevalonyl-N5-hydroxy-L-ornithine + CoA (R13753, EC 2.3.1.-). Catalysed by N5-hydroxy-L-ornithine N5-transacylase: AFUA_3G03400.
5) N5-Anhydromevalonyl-N5-hydroxy-L-ornithine => Fusarinine C. 3 N5-Anhydromevalonyl-N5-hydroxy-L-ornithine <=> Fusarinine C (R13754). Catalysed by fusarinine C synthase: AFUA_3G03420.

## Phenylalanine biosynthesis, chorismate => phenylpyruvate => phenylalanine (module M00024, complete in this genome)
1) Chorismate <=> Prephenate (R01715, EC 5.4.99.5). Catalysed by chorismate mutase: AFUA_5G13130.
2) Prephenate <=> Phenylpyruvate. Prephenate <=> Phenylpyruvate + H2O + CO2 (R01373, EC 4.2.1.51). Catalysed by prephenate dehydratase: AFUA_5G05690.
3) Phenylpyruvate <=> L-Phenylalanine. L-Phenylalanine + 2-Oxoglutarate <=> Phenylpyruvate + L-Glutamate (R00694, EC 2.6.1.1, 2.6.1.5, 2.6.1.57, 2.6.1.9). Catalysed by histidinol-phosphate aminotransferase: AFUA_1G14090; aromatic amino acid aminotransferase I / 2-aminoadipate transaminase: AFUA_2G13630; aspartate aminotransferase, cytoplasmic: AFUA_1G04160, AFUA_2G09650, AFUA_6G02490; aspartate aminotransferase, mitochondrial: AFUA_4G10410.

## C10-C20 isoprenoid biosynthesis, non-plant eukaryotes (module M00367, complete in this genome)
1) Dimethylallyl diphosphate + Isopentenyl diphosphate <=> Geranyl diphosphate. Dimethylallyl diphosphate + Isopentenyl diphosphate <=> Diphosphate + Geranyl diphosphate (R01658, EC 2.5.1.1). Catalysed by farnesyl diphosphate synthase: AFUA_5G02450; geranylgeranyl diphosphate synthase, type III: AFUA_1G13160, AFUA_8G02400.
2) Geranyl diphosphate + Isopentenyl diphosphate <=> trans,trans-Farnesyl diphosphate. Geranyl diphosphate + Isopentenyl diphosphate <=> Diphosphate + trans,trans-Farnesyl diphosphate (R02003, EC 2.5.1.10). Catalysed by farnesyl diphosphate synthase: AFUA_5G02450; geranylgeranyl diphosphate synthase, type III: AFUA_1G13160, AFUA_8G02400.
3) trans,trans-Farnesyl diphosphate + Isopentenyl diphosphate <=> Geranylgeranyl diphosphate. trans,trans-Farnesyl diphosphate + Isopentenyl diphosphate <=> Diphosphate + Geranylgeranyl diphosphate (R02061, EC 2.5.1.29). Catalysed by geranylgeranyl diphosphate synthase, type III: AFUA_1G13160, AFUA_8G02400.

## Chanoclavine aldehyde biosynthesis, tryptophan => chanoclavine-I aldehyde (module M00963, complete in this genome)
1) L-Tryptophan <=> 4-(3-Methylbut-2-enyl)-L-tryptophan. Dimethylallyl diphosphate + L-Tryptophan <=> Diphosphate + 4-(3-Methylbut-2-enyl)-L-tryptophan (R01657, EC 2.5.1.34). Catalysed by tryptophan 4-dimethylallyltransferase: AFUA_2G18040.
2) 4-(3-Methylbut-2-enyl)-L-tryptophan <=> 4-Dimethylallyl-L-abrine. 4-(3-Methylbut-2-enyl)-L-tryptophan + S-Adenosyl-L-methionine <=> 4-Dimethylallyl-L-abrine + S-Adenosyl-L-homocysteine (R10166, EC 2.1.1.261). Catalysed by 4-dimethylallyltryptophan N-methyltransferase: AFUA_2G18060.
3) 4-Dimethylallyl-L-abrine => Chanoclavine-I. Reaction R12104. No gene is listed for this step.
4) Chanoclavine-I <=> Chanoclavine-I aldehyde. Chanoclavine-I + NAD+ <=> Chanoclavine-I aldehyde + NADH + H+ (R10128, EC 1.1.1.332). Catalysed by chanoclavine-I dehydrogenase: AFUA_2G18000.

## Ferricrocin biosynthesis, ornithine => ferricrocin (module M01070, complete in this genome)
1) L-Ornithine => N5-Hydroxy-L-ornithine. Reaction R10789 (AFUA_2G07680), as in step 3 of module M01071.
2) N5-Hydroxy-L-ornithine => N5-Acetyl-N5-hydroxy-L-ornithine. N5-Hydroxy-L-ornithine + Acetyl-CoA <=> N5-Acetyl-N5-hydroxy-L-ornithine + CoA (R13749, EC 2.3.1.-). Catalysed by N5-hydroxyornithine acetyltransferase: AFUA_1G04450.
3) N5-Acetyl-N5-hydroxy-L-ornithine => Ferricrocin. 3 N5-Acetyl-N5-hydroxy-L-ornithine + 2 Glycine + L-Serine <=> Ferricrocin (R13750). Catalysed by ferricrocin synthase: AFUA_1G17200.

## Photorespiration (module M00532, partly present)
1) D-Ribulose 1,5-bisphosphate <=> 2-Phosphoglycolate + 3-Phospho-D-glycerate. Reaction R03140. No gene is listed for this step.
2) 2-Phosphoglycolate <=> Glycolate. 2-Phosphoglycolate + H2O <=> Glycolate + Orthophosphate (R01334, EC 3.1.3.18). Catalysed by phosphoglycolate phosphatase: AFUA_7G00760.
3) Glycolate + Oxygen <=> Glyoxylate + Hydrogen peroxide (R00475, EC 1.1.3.15). Catalysed by (S)-2-hydroxy-acid oxidase: AFUA_8G02300.
4) Hydrogen peroxide <=> Oxygen. 2 Hydrogen peroxide <=> Oxygen + 2 H2O (R00009, EC 1.11.1.6). Catalysed by catalase: AFUA_2G00200, AFUA_2G18030, AFUA_3G02270, AFUA_6G03890.
5) From the product of step 3: Glyoxylate + L-Glutamate <=> 2-Oxoglutarate + Glycine. Glycine + 2-Oxoglutarate <=> Glyoxylate + L-Glutamate (R00372, EC 2.6.1.44). Catalysed by alanine-glyoxylate transaminase / serine-glyoxylate transaminase / serine-pyruvate transaminase: AFUA_1G09470.
* Alternative to step 5: Glyoxylate => Glycine. L-Alanine + Glyoxylate <=> Pyruvate + Glycine (R00369, EC 2.6.1.44). Catalysed by alanine-glyoxylate transaminase / serine-glyoxylate transaminase / serine-pyruvate transaminase: AFUA_1G09470.
6) Glycine <=> L-Serine. 5,10-Methylenetetrahydrofolate + Glycine + H2O <=> Tetrahydrofolate + L-Serine (R00945, EC 2.1.2.1). Catalysed by glycine hydroxymethyltransferase: AFUA_2G07810, AFUA_3G09320.
7) L-Serine + Glyoxylate <=> Hydroxypyruvate + Glycine (R00588, EC 2.6.1.45). Catalysed by alanine-glyoxylate transaminase / serine-glyoxylate transaminase / serine-pyruvate transaminase: AFUA_1G09470.
8) Hydroxypyruvate <=> D-Glycerate. D-Glycerate + NAD+ <=> Hydroxypyruvate + NADH + H+ (R01388, EC 1.1.1.26). Catalysed by glyoxylate reductase: AFUA_1G14400, AFUA_4G11840.
9) D-Glycerate <=> 3-Phospho-D-glycerate. ATP + D-Glycerate <=> ADP + 3-Phospho-D-glycerate (R01514, EC 2.7.1.31). Catalysed by D-glycerate 3-kinase: AFUA_4G03890.
10) From the product of step 7: Glycine <=> Ammonia. Glycine + Tetrahydrofolate + NAD+ <=> 5,10-Methylenetetrahydrofolate + Ammonia + CO2 + NADH + H+ (R01221, EC 1.4.1.27). Catalysed by glycine cleavage system P protein (glycine dehydrogenase): AFUA_4G03760; dihydrolipoyl dehydrogenase: AFUA_2G02100; glycine cleavage system T protein (aminomethyltransferase): AFUA_1G10780; glycine cleavage system H protein: AFUA_1G12070.

## Fumitremorgin alkaloid biosynthesis, tryptophan + proline => fumitremorgin C/A (module M00786, partly present)
1) L-Tryptophan + L-Proline <=> Brevianamide F. L-Tryptophan + L-Proline + 2 ATP <=> Brevianamide F + 2 AMP + 2 Diphosphate (R10661). Catalysed by brevianamide F synthase: AFUA_8G00170.
2) Brevianamide F <=> Tryprostatin B. Dimethylallyl diphosphate + Brevianamide F <=> Diphosphate + Tryprostatin B (R10340, EC 2.5.1.106). Catalysed by tryprostatin B synthase: AFUA_8G00210.
3) Tryprostatin B <=> 6-Hydroxytryprostatin B. Tryprostatin B + [Reduced NADPH---hemoprotein reductase] + Oxygen <=> 6-Hydroxytryprostatin B + [Oxidized NADPH---hemoprotein reductase] + H2O (R10321, EC 1.14.14.118). Catalysed by tryprostatin B 6-hydroxylase: AFUA_8G00190.
4) 6-Hydroxytryprostatin B <=> Tryprostatin A. S-Adenosyl-L-methionine + 6-Hydroxytryprostatin B <=> S-Adenosyl-L-homocysteine + Tryprostatin A (R10588, EC 2.1.1.293). Catalysed by 6-hydroxytryprostatin B O-methyltransferase: AFUA_8G00200.
5) Tryprostatin A <=> Fumitremorgin C. Tryprostatin A + [Reduced NADPH---hemoprotein reductase] + Oxygen <=> Fumitremorgin C + [Oxidized NADPH---hemoprotein reductase] + 2 H2O (R10416, EC 1.14.19.71). Catalysed by fumitremorgin C synthase: AFUA_8G00220.
6) Fumitremorgin C <=> 12alpha,13alpha-Dihydroxyfumitremorgin C. Fumitremorgin C + 2 [Reduced NADPH---hemoprotein reductase] + 2 Oxygen <=> 12alpha,13alpha-Dihydroxyfumitremorgin C + 2 [Oxidized NADPH---hemoprotein reductase] + 2 H2O (R10414, EC 1.14.14.119). Catalysed by fumitremorgin C monooxygenase: AFUA_8G00240.
7) 12alpha,13alpha-Dihydroxyfumitremorgin C <=> Fumitremorgin B. Dimethylallyl diphosphate + 12alpha,13alpha-Dihydroxyfumitremorgin C <=> Diphosphate + Fumitremorgin B (R10457, EC 2.5.1.110). Catalysed by 12alpha,13alpha-dihydroxyfumitremorgin C prenyltransferase: AFUA_8G00250.
8) Fumitremorgin B <=> Verruculogen. Fumitremorgin B + 2-Oxoglutarate + 2 Oxygen + Reduced acceptor <=> Verruculogen + Succinate + CO2 + H2O + Acceptor (R10445, EC 1.14.11.38). Catalysed by verruculogen synthase: AFUA_8G00230.
9) Verruculogen <=> Fumitremorgin A. Reaction R10341. No gene is listed for this step.

## Riboflavin biosynthesis, plants and bacteria, GTP => riboflavin/FMN/FAD (module M00125, partly present)
1) GTP <=> 2,5-Diamino-6-(5-phospho-D-ribosylamino)pyrimidin-4(3H)-one. GTP + 4 H2O <=> Formate + 2,5-Diamino-6-(5-phospho-D-ribosylamino)pyrimidin-4(3H)-one + 2 Orthophosphate (R00425, EC 3.5.4.25). Catalysed by GTP cyclohydrolase II: AFUA_1G13300.
2) 2,5-Diamino-6-(5-phospho-D-ribosylamino)pyrimidin-4(3H)-one <=> 5-Amino-6-(5'-phosphoribosylamino)uracil. Reaction R03459. No gene is listed for this step.
3) 5-Amino-6-(5'-phosphoribosylamino)uracil <=> 5-Amino-6-(5'-phospho-D-ribitylamino)uracil. Reaction R03458. No gene is listed for this step.
4) 5-Amino-6-(5'-phospho-D-ribitylamino)uracil <=> 5-Amino-6-(1-D-ribitylamino)uracil. Reaction R07280. No gene is listed for this step.
5) New starting compound: D-Ribulose 5-phosphate <=> L-3,4-Dihydroxybutan-2-one 4-phosphate. D-Ribulose 5-phosphate <=> L-3,4-Dihydroxybutan-2-one 4-phosphate + Formate (R07281, EC 4.1.99.12). Catalysed by 3,4-dihydroxy 2-butanone 4-phosphate synthase: AFUA_6G13140.
6) 5-Amino-6-(1-D-ribitylamino)uracil + L-3,4-Dihydroxybutan-2-one 4-phosphate <=> 6,7-Dimethyl-8-(D-ribityl)lumazine. 5-Amino-6-(1-D-ribitylamino)uracil + L-3,4-Dihydroxybutan-2-one 4-phosphate <=> 6,7-Dimethyl-8-(D-ribityl)lumazine + 2 H2O + Orthophosphate (R04457, EC 2.5.1.78). Catalysed by 6,7-dimethyl-8-ribityllumazine synthase: AFUA_6G06345.
7) 6,7-Dimethyl-8-(D-ribityl)lumazine <=> Riboflavin. 2 6,7-Dimethyl-8-(D-ribityl)lumazine <=> Riboflavin + 5-Amino-6-(1-D-ribitylamino)uracil (R00066, EC 2.5.1.9). Catalysed by riboflavin synthase: AFUA_1G06240.
